# Amino sugar and nucleotide sugar metabolism - Aliarcobacter butzleri 7h1h
KEGG pathway abl00520
Organism: Aliarcobacter butzleri 7h1h (Prokaryotes > Bacteria > Campylobacterota > Aliarcobacter)
The steps and any description are KEGG's general ones. This genome's genes are matched to them by orthology.
Class: Metabolism > Glycan biosynthesis and metabolism

UDP-MurNAc biosynthesis, Fru-6P => UDP-MurNAc (module M00995, complete in this genome)
(1) D-Fructose 6-phosphate => D-Glucosamine 6-phosphate. L-Glutamine + D-Fructose 6-phosphate <=> L-Glutamate + D-Glucosamine 6-phosphate (R00768, EC 2.6.1.16). Catalysed by glutamine---fructose-6-phosphate transaminase (isomerizing): glmS (A7H1H_0447).
(2) D-Glucosamine 6-phosphate <=> alpha-D-Glucosamine 1-phosphate. alpha-D-Glucosamine 1-phosphate <=> D-Glucosamine 6-phosphate (R02060, EC 5.4.2.10). Catalysed by phosphoglucosamine mutase: glmM (A7H1H_0084).
(3) alpha-D-Glucosamine 1-phosphate => N-Acetyl-alpha-D-glucosamine 1-phosphate. Acetyl-CoA + alpha-D-Glucosamine 1-phosphate <=> CoA + N-Acetyl-alpha-D-glucosamine 1-phosphate (R05332, EC 2.3.1.157). Catalysed by bifunctional UDP-N-acetylglucosamine pyrophosphorylase / glucosamine-1-phosphate N-acetyltransferase: glmU (A7H1H_2136).
(4) N-Acetyl-alpha-D-glucosamine 1-phosphate => UDP-N-acetyl-alpha-D-glucosamine. UTP + N-Acetyl-alpha-D-glucosamine 1-phosphate <=> Diphosphate + UDP-N-acetyl-alpha-D-glucosamine (R00416, EC 2.7.7.23). Catalysed by bifunctional UDP-N-acetylglucosamine pyrophosphorylase / glucosamine-1-phosphate N-acetyltransferase: glmU.
(5) UDP-N-acetyl-alpha-D-glucosamine => UDP-N-acetyl-3-(1-carboxyvinyl)-D-glucosamine. Phosphoenolpyruvate + UDP-N-acetyl-alpha-D-glucosamine <=> UDP-N-acetyl-3-(1-carboxyvinyl)-D-glucosamine + Orthophosphate (R00660, EC 2.5.1.7). Catalysed by UDP-N-acetylglucosamine 1-carboxyvinyltransferase: murA (A7H1H_1778).
(6) UDP-N-acetyl-3-(1-carboxyvinyl)-D-glucosamine => UDP-N-acetylmuramate. UDP-N-acetylmuramate + NAD+ <=> UDP-N-acetyl-3-(1-carboxyvinyl)-D-glucosamine + NADH + H+ (R03191, EC 1.3.1.98). Catalysed by UDP-N-acetylmuramate dehydrogenase: murB (A7H1H_2180). Alternatively: UDP-N-acetylmuramate + NADP+ <=> UDP-N-acetyl-3-(1-carboxyvinyl)-D-glucosamine + NADPH + H+ (R03192, EC 1.3.1.98). Catalysed by UDP-N-acetylmuramate dehydrogenase: murB.

UDP-GlcA/GalA biosynthesis, UDP-Glc => UDP-GlcA => UDP-GalA (module M00999, complete in this genome)
(1) UDP-glucose => UDP-glucuronate. UDP-glucose + H2O + 2 NAD+ <=> UDP-glucuronate + 2 NADH + 2 H+ (R00286, EC 1.1.1.22). Catalysed by UDPglucose 6-dehydrogenase: ugd (A7H1H_0654).
(2) UDP-glucuronate <=> UDP-D-galacturonate (R01385, EC 5.1.3.6). Catalysed by UDP-glucuronate 4-epimerase: A7H1H_0655.

UDP-Glc biosynthesis, Glc => UDP-Glc (module M00549, partly present)
(1) alpha-D-Glucose => alpha-D-Glucose 6-phosphate. Reaction R01786 or R02189. No gene is listed for this step.
(2) alpha-D-Glucose 6-phosphate <=> D-Glucose 1-phosphate. D-Glucose 1-phosphate <=> alpha-D-Glucose 6-phosphate (R00959, EC 5.4.2.2). Catalysed by phosphomannomutase / phosphoglucomutase: A7H1H_0824, A7H1H_1701.
(3) D-Glucose 1-phosphate <=> UDP-glucose. UTP + D-Glucose 1-phosphate <=> Diphosphate + UDP-glucose (R00289, EC 2.7.7.9). Catalysed by UTP--glucose-1-phosphate uridylyltransferase: galU (A7H1H_0823).

Further reactions
D-Mannose 6-phosphate <=> D-Mannose 1-phosphate (R01818, EC 5.4.2.8). Catalysed by phosphomannomutase / phosphoglucomutase: A7H1H_0824, A7H1H_1701.
Chitobiose => N-Acetyl-D-glucosamine. Chitobiose + H2O <=> 2 N-Acetyl-D-glucosamine (R00022, EC 3.2.1.52). Catalysed by beta-N-acetylhexosaminidase: A7H1H_1036.
alpha-D-Glucose 6-phosphate <=> beta-D-Fructose 6-phosphate (R02740, EC 5.3.1.9). Catalysed by glucose-6-phosphate isomerase: pgi (A7H1H_0822).
alpha-D-Glucose 6-phosphate <=> D-Fructose 6-phosphate (R13199, EC 5.3.1.9). Catalysed by glucose-6-phosphate isomerase: pgi.
D-Glucose 1-phosphate => dTDP-glucose. dTTP + D-Glucose 1-phosphate <=> Diphosphate + dTDP-glucose (R02328, EC 2.7.7.24). Catalysed by glucose-1-phosphate thymidylyltransferase: A7H1H_0656.

Modules complete in this genome
UDP-GlcNAc biosynthesis, prokaryotes, Fru-6P => UDP-GlcNAc (M00909)
UDP-MurNAc biosynthesis, Fru-6P => UDP-MurNAc (M00995)
UDP-GlcA/GalA biosynthesis, UDP-Glc => UDP-GlcA => UDP-GalA (M00999)
